A KEGG organism pathway
Organism: Altererythrobacter sp. BO-6 (Prokaryotes > Bacteria > Alphaproteobacteria > Altererythrobacter)
Projected from a reference pathway through KEGG orthologs, so not all of it need apply to this organism.

[Reaction sequence 1]
(1) L-Serine <=> O-Acetyl-L-serine. L-Serine + Acetyl-CoA <=> O-Acetyl-L-serine + CoA (R00586, EC 2.3.1.30). Catalysed by serine O-acetyltransferase: G6N82_09020, G6N82_13365.
(2) O-Acetyl-L-serine + Hydrogen sulfide => L-Cysteine. O-Acetyl-L-serine + Hydrogen sulfide <=> L-Cysteine + Acetate (R00897, EC 2.5.1.47). Catalysed by cysteine synthase: G6N82_12635, cysK (G6N82_01400).

[Reaction sequence 2 (genes listed for only part of it)]
(1) L-Aspartate => 4-Phospho-L-aspartate. ATP + L-Aspartate <=> ADP + 4-Phospho-L-aspartate (R00480, EC 2.7.2.4). Catalysed by aspartate kinase: G6N82_10225.
(2) 4-Phospho-L-aspartate => L-Aspartate 4-semialdehyde. L-Aspartate 4-semialdehyde + Orthophosphate + NADP+ <=> 4-Phospho-L-aspartate + NADPH + H+ (R02291, EC 1.2.1.11). Catalysed by aspartate-semialdehyde dehydrogenase: G6N82_14720.
(3) L-Aspartate 4-semialdehyde <=> L-Homoserine. L-Homoserine + NAD+ <=> L-Aspartate 4-semialdehyde + NADH + H+ (R01773, EC 1.1.1.3). Catalysed by homoserine dehydrogenase: G6N82_09655. Alternatively: L-Homoserine + NADP+ <=> L-Aspartate 4-semialdehyde + NADPH + H+ (R01775, EC 1.1.1.3). Catalysed by homoserine dehydrogenase: G6N82_09655.
(4) L-Homoserine <=> O-Succinyl-L-homoserine. Succinyl-CoA + L-Homoserine <=> CoA + O-Succinyl-L-homoserine (R01777, EC 2.3.1.46). Catalysed by homoserine O-acetyltransferase/O-succinyltransferase: G6N82_07240.
(5) O-Succinyl-L-homoserine => L-Cystathionine. Reaction R03260. No gene is listed for this step.
(6) From the product of step 3: L-Homoserine => O-Phospho-L-homoserine. Reaction R01771. No gene is listed for this step.
(7) O-Phospho-L-homoserine => L-Cystathionine. Reaction R13363. No gene is listed for this step.
(8) L-Cystathionine => L-Homocysteine. Reaction R01286. No gene is listed for this step.
(9) L-Homocysteine => L-Methionine. 5-Methyltetrahydrofolate + L-Homocysteine <=> Tetrahydrofolate + L-Methionine (R00946, EC 2.1.1.13). Catalysed by 5-methyltetrahydrofolate--homocysteine methyltransferase: G6N82_05885. Alternatively: 5-Methyltetrahydropteroyltri-L-glutamate + L-Homocysteine <=> Tetrahydropteroyltri-L-glutamate + L-Methionine (R04405, EC 2.1.1.14). Catalysed by 5-methyltetrahydropteroyltriglutamate--homocysteine methyltransferase: G6N82_06755.

[Reaction sequence 3 (genes listed for only part of it)]
(1) L-Methionine => S-Adenosyl-L-methionine. Orthophosphate + Diphosphate + S-Adenosyl-L-methionine <=> ATP + L-Methionine + H2O (R00177, EC 2.5.1.6). Catalysed by S-adenosylmethionine synthetase: G6N82_10030.
(2) S-Adenosyl-L-methionine => S-Adenosyl-L-homocysteine. S-Adenosyl-L-methionine + DNA cytosine <=> S-Adenosyl-L-homocysteine + 5-Methylcytosine in DNA (R04858, EC 2.1.1.37). Catalysed by DNA (cytosine-5)-methyltransferase 1: G6N82_06825.
(3) S-Adenosyl-L-homocysteine => L-Homocysteine. S-Adenosyl-L-homocysteine + H2O <=> Adenosine + L-Homocysteine (R00192, EC 3.13.2.1). Catalysed by adenosylhomocysteinase: G6N82_02190.
(4) L-Serine + L-Homocysteine => L-Cystathionine. Reaction R01290. No gene is listed for this step.

[Further reactions]
* 5'-Methylthioadenosine => S-Methyl-5-thio-D-ribose 1-phosphate. 5'-Methylthioadenosine + Orthophosphate <=> Adenine + S-Methyl-5-thio-D-ribose 1-phosphate (R01402, EC 2.4.2.28). Catalysed by 5'-methylthioadenosine phosphorylase: mtnP (G6N82_07310); purine-nucleoside/S-methyl-5'-thioadenosine phosphorylase / adenosine deaminase: pgeF (G6N82_09545).
* L-Methionine => Methanethiol. L-Methionine + H2O <=> Methanethiol + Ammonia + 2-Oxobutanoate (R00654, EC 4.4.1.11). Catalysed by methionine-gamma-lyase: G6N82_05395.
* 5'-Methylthioadenosine => 5'-S-Methyl-5'-thioinosine. 5'-Methylthioadenosine + H2O <=> 5'-S-Methyl-5'-thioinosine + Ammonia (R09660, EC 3.5.4.31). Catalysed by 5-methylthioadenosine/S-adenosylhomocysteine deaminase: G6N82_05415.
* S-Inosyl-L-homocysteine => S-Adenosyl-L-homocysteine. S-Adenosyl-L-homocysteine + H2O <=> S-Inosyl-L-homocysteine + Ammonia (R00193, EC 3.5.4.28). Catalysed by 5-methylthioadenosine/S-adenosylhomocysteine deaminase: G6N82_05415.
* L-Homoserine => O-Acetyl-L-homoserine. Acetyl-CoA + L-Homoserine <=> CoA + O-Acetyl-L-homoserine (R01776, EC 2.3.1.31). Catalysed by homoserine O-acetyltransferase/O-succinyltransferase: G6N82_07240.
* 2-Oxobutanoate <=> (S)-2-Aminobutanoate. (S)-2-Aminobutanoate + 2-Oxoglutarate <=> 2-Oxobutanoate + L-Glutamate (R10991, EC 2.6.1.42). Catalysed by branched-chain amino acid aminotransferase: G6N82_13820.
* (S)-2-Aminobutanoate => gamma-L-Glutamyl-L-2-aminobutyrate. ATP + L-Glutamate + (S)-2-Aminobutanoate <=> ADP + Orthophosphate + gamma-L-Glutamyl-L-2-aminobutyrate (R10993, EC 6.3.2.2). Catalysed by glutamate---cysteine ligase: G6N82_03290.
* O-Succinyl-L-homoserine => L-Homocysteine. O-Succinyl-L-homoserine + Hydrogen sulfide <=> L-Homocysteine + Succinate (R01288, EC 2.5.1.-). Catalysed by O-succinylhomoserine sulfhydrylase: G6N82_13875.
* Mercaptopyruvate => Pyruvate. Mercaptopyruvate + Thioredoxin <=> Hydrogen sulfide + Pyruvate + Thioredoxin disulfide (R03105, EC 2.8.1.2). Catalysed by thiosulfate/3-mercaptopyruvate sulfurtransferase: G6N82_12825.
* O-Phospho-L-serine <=> 3-Phosphonooxypyruvate. O-Phospho-L-serine + 2-Oxoglutarate <=> 3-Phosphonooxypyruvate + L-Glutamate (R04173, EC 2.6.1.52). Catalysed by phosphoserine aminotransferase: G6N82_12875.
* 3-Phosphonooxypyruvate <=> 3-Phospho-D-glycerate. 3-Phospho-D-glycerate + NAD+ <=> 3-Phosphonooxypyruvate + NADH + H+ (R01513, EC 1.1.1.95). Catalysed by D-3-phosphoglycerate dehydrogenase / 2-oxoglutarate reductase: G6N82_12880.
* O-Phospho-L-serine => L-Cysteine. O-Phospho-L-serine + Hydrogen sulfide <=> L-Cysteine + Orthophosphate (R07274, EC 2.5.1.47). Catalysed by cysteine synthase: G6N82_12635, cysK.
* L-Methionine S-oxide => L-Methionine. L-Methionine + Thioredoxin disulfide + H2O <=> L-Methionine S-oxide + Thioredoxin (R02025, EC 1.8.4.14). Catalysed by L-methionine (R)-S-oxide reductase: G6N82_08715.
* (2R)-3-Sulfolactate <=> 3-Sulfopyruvate. (2R)-3-Sulfolactate + NAD+ <=> 3-Sulfopyruvate + NADH + H+ (R07136, EC 1.1.1.37). Catalysed by malate dehydrogenase: mdh (G6N82_14250).

This pathway is Cysteine and methionine metabolism - Altererythrobacter sp. BO-6.
KEGG pathway alh00270
Class: Metabolism > Amino acid metabolism

[Modules complete in this genome]
* Cysteine biosynthesis, serine => cysteine (M00021)
